One subsystem of lane122s000600_bin.4.o (franciscozorrilla/soil_auxo), a genome-scale metabolic model of an organism or community that the file does not name: 19 reactions and 15 genes.
The model file names no subsystems; reactions are grouped by the subsystem or pathway that their identifiers have in BiGG, VMH, KEGG or MetaCyc, so a group may be only a fragment of its pathway.

- H+ + 2 Pyruvate → (S)-2-Acetolactate + CO2 in the cytosol. Acetolactate synthase (EC 2.2.1.6), encoded by k141_326609_flag_1_multi_5_0000_len_18095_3 or k141_326609_flag_1_multi_5_0000_len_18095_4 or k141_446568_flag_1_multi_4_0000_len_3630_3.
- (R)-2,3-Dihydroxy-3-methylbutanoate + NADP+ ⇌ (S)-2-Acetolactate + H+ + NADPH in the cytosol. Ketol-acid reductoisomerase (2,3-dihydroxy-3-methylbutanoate) (EC 1.1.1.383, 1.1.1.86), encoded by k141_326609_flag_1_multi_5_0000_len_18095_2.
- 2 Isobutyryl-CoA + O2 → 2 2-Methylprop-2-enoyl-CoA + 2 H2O in the cytosol. Acyl CoA dehydrogenase  isobutyryl CoA (EC 1.3.99.2), encoded by k141_382679_flag_0_multi_5_8892_len_4475_2.
- (R)-2,3-Dihydroxy-3-methylbutanoate → 3-Methyl-2-oxobutanoate + H2O in the cytosol. Dihydroxy-acid dehydratase (2,3-dihydroxy-3-methylbutanoate) (EC 4.2.1.9), encoded by k141_260539_flag_0_multi_4_0000_len_6472_4 or k141_326609_flag_1_multi_5_0000_len_18095_1.
- 3-Methyl-2-oxobutanoate + Acetyl-CoA + H2O → 3-Carboxy-3-hydroxy-4-methylpentanoate + CoA + H+ in the cytosol. 2-isopropylmalate synthase (EC 2.3.3.13), encoded by k141_294619_flag_1_multi_3_0000_len_4520_4 or k141_299413_flag_1_multi_2_0000_len_1830_2.
- 2-Isopropylmaleate + H2O ⇌ 3-Carboxy-3-hydroxy-4-methylpentanoate in the cytosol. 2-isopropylmalate hydratase (EC 4.2.1.33), encoded by k141_184331_flag_1_multi_4_0000_len_4110_4 or (k141_184331_flag_1_multi_4_0000_len_4110_3 and k141_184331_flag_1_multi_4_0000_len_4110_4).
- H2O + NAD+ + L-Valine ⇌ 3-Methyl-2-oxobutanoate + H+ + NADH + Ammonium in the cytosol. Valine dehydrogenase (EC 1.4.1.23, 1.4.1.9), encoded by k141_151698_flag_1_multi_4_0000_len_2151_2.
- 2-Oxoglutarate + L-Valine ⇌ 3-Methyl-2-oxobutanoate + L-Glutamate in the cytosol. Valine transaminase (EC 2.6.1.42, 2.6.1.6), encoded by k141_294619_flag_1_multi_3_0000_len_4520_5.
- 2-Oxoglutarate + L-Isoleucine ⇌ (S)-3-Methyl-2-oxopentanoate + L-Glutamate in the cytosol. Isoleucine transaminase (EC 2.6.1.42), encoded by k141_294619_flag_1_multi_3_0000_len_4520_5.
- 4-Methyl-2-oxopentanoate + L-Glutamate → 2-Oxoglutarate + L-Leucine in the cytosol. Leucine transaminase (irreversible) (EC 2.6.1.42, 2.6.1.6, 2.6.1.67), encoded by k141_294619_flag_1_multi_3_0000_len_4520_5.
- H2O + L-Leucine + NAD+ ⇌ 4-Methyl-2-oxopentanoate + H+ + NADH + Ammonium in the cytosol. L leucine dehydrogenase (EC 1.4.1.9), encoded by k141_151698_flag_1_multi_4_0000_len_2151_2.
- 3-Carboxy-2-hydroxy-4-methylpentanoate + NAD+ → 3-Carboxy-4-methyl-2-oxopentanoate + H+ + NADH in the cytosol. 3-isopropylmalate dehydrogenase (EC 1.1.1.85), encoded by k141_184331_flag_1_multi_4_0000_len_4110_2.
- 3-Carboxy-4-methyl-2-oxopentanoate + H+ → 4-Methyl-2-oxopentanoate + CO2 in the cytosol. 2-Oxo-4-methyl-3-carboxypentanoate decarboxylation (EC 1.1.1.85), spontaneous (no gene).
- 3-Carboxy-2-hydroxy-4-methylpentanoate ⇌ 2-Isopropylmaleate + H2O in the cytosol. 3-isopropylmalate dehydratase (EC 4.2.1.33), encoded by k141_184331_flag_1_multi_4_0000_len_4110_4 or (k141_184331_flag_1_multi_4_0000_len_4110_3 and k141_184331_flag_1_multi_4_0000_len_4110_4).
- L-Threonine → 2-Oxobutanoate + Ammonium in the cytosol. L-threonine deaminase (EC 4.3.1.19), encoded by k141_490205_flag_1_multi_7_0000_len_5385_4.
- 2-Oxobutanoate + H+ + Pyruvate → (S)-2-Aceto-2-hydroxybutanoate + CO2 in the cytosol. 2-aceto-2-hydroxybutanoate synthase (EC 2.2.1.6), encoded by k141_326609_flag_1_multi_5_0000_len_18095_3 or k141_326609_flag_1_multi_5_0000_len_18095_4 or k141_446568_flag_1_multi_4_0000_len_3630_3.
- (S)-2-Aceto-2-hydroxybutanoate + H+ + NADPH ⇌ (R)-2,3-Dihydroxy-3-methylpentanoate + NADP+ in the cytosol. Ketol-acid reductoisomerase (2-Acetolactate) (EC 1.1.1.86), encoded by k141_326609_flag_1_multi_5_0000_len_18095_2.
- (R)-2,3-Dihydroxy-3-methylpentanoate → (S)-3-Methyl-2-oxopentanoate + H2O in the cytosol. Dihydroxy-acid dehydratase (2,3-dihydroxy-3-methylpentanoate) (EC 4.2.1.9), encoded by k141_260539_flag_0_multi_4_0000_len_6472_4 or k141_326609_flag_1_multi_5_0000_len_18095_1.
- 2-Oxobutanoate + Hydroxy ethyl Thiamin diphosphate → (S)-2-Aceto-2-hydroxybutanoate + Thiamine diphosphate in the cytosol. Isoleucine biosynthesi step i, encoded by k141_326609_flag_1_multi_5_0000_len_18095_3 or k141_326609_flag_1_multi_5_0000_len_18095_4.

Genes: k141_326609_flag_1_multi_5_0000_len_18095_3, k141_326609_flag_1_multi_5_0000_len_18095_4, k141_446568_flag_1_multi_4_0000_len_3630_3, k141_382679_flag_0_multi_5_8892_len_4475_2, k141_260539_flag_0_multi_4_0000_len_6472_4, k141_326609_flag_1_multi_5_0000_len_18095_1, k141_294619_flag_1_multi_3_0000_len_4520_5, k141_184331_flag_1_multi_4_0000_len_4110_2, k141_184331_flag_1_multi_4_0000_len_4110_4, k141_184331_flag_1_multi_4_0000_len_4110_3, k141_294619_flag_1_multi_3_0000_len_4520_4, k141_299413_flag_1_multi_2_0000_len_1830_2, k141_326609_flag_1_multi_5_0000_len_18095_2, k141_151698_flag_1_multi_4_0000_len_2151_2, k141_490205_flag_1_multi_7_0000_len_5385_4

Subsystem: Valine, leucine, and isoleucine metabolism